# Cardiolipin Biosynthesis CL(a-13:0/i-17:0/i-14:0/i-15:0)[rac] (PW470524)

Organism: Homo sapiens
Category: Metabolic

## Reactions among these elements
1. Dihydroxyacetone phosphate + NADH => Glycerol 3-phosphate + NAD; catalysed by Glycerol-3-phosphate dehydrogenase [NAD(+)], cytoplasmic (GPD1)
2. Anteisotridecanoyl-CoA + Glycerol 3-phosphate => Coenzyme A + LysoPA(a-13:0/0:0); catalysed by Glycerol-3-phosphate acyltransferase (GPAM)
3. LysoPA(a-13:0/0:0) + Isoheptadecanoyl-CoA => PA(a-13:0/i-17:0) + Coenzyme A; catalysed by 1-Acyl-sn-glycerol-3-phosphate acyltransferase epsilon (AGPAT5)
4. Cytidine triphosphate + PA(a-13:0/i-17:0) => Pyrophosphate + CDP-DG(a-13:0/i-17:0); catalysed by Phosphatidate cytidylyltransferase 2 (CDS2)
5. CDP-DG(a-13:0/i-17:0) + Glycerol 3-phosphate => PGP(a-13:0/i-17:0) + Cytidine monophosphate; catalysed by CDP-diacylglycerol--glycerol-3-phosphate 3-phosphatidyltransferase, mitochondrial (PGS1)

## Proteins
Glycerol-3-phosphate dehydrogenase [NAD(+)], cytoplasmic (GPD1, P21695); 1-Acyl-sn-glycerol-3-phosphate acyltransferase epsilon (AGPAT5, Q9NUQ2); Phosphatidate cytidylyltransferase 2 (CDS2, O95674); CDP-diacylglycerol--glycerol-3-phosphate 3-phosphatidyltransferase, mitochondrial (PGS1, Q32NB8); Phosphatidylglycerophosphatase and protein-tyrosine phosphatase 1 (PTPMT1, Q8WUK0); Cardiolipin synthase (CRLS1, Q9UJA2); Glycerol-3-phosphate acyltransferase

## Genes in the diagram
GPAM

## Metabolites
Anteisotridecanoyl-CoA; CDP-DG(a-13:0/i-17:0); CDP-DG(i-14:0/i-15:0); Coenzyme A; Cytidine monophosphate; Cytidine triphosphate; Dihydroxyacetone phosphate; Glycerol 3-phosphate; Hydrogen Ion; Isoheptadecanoyl-CoA; LysoPA(a-13:0/0:0); NAD; NADH; PA(a-13:0/i-17:0); PG(16:0/16:0); PGP(a-13:0/i-17:0); Phosphate; Pyrophosphate; Water

## Summary
Cardiolipin (CL) is an important component of the inner mitochondrial membrane where it constitutes about 20% of the total lipid composition. It is essential for the optimal function of numerous enzymes that are involved in mitochondrial energy metabolism (Wikipedia). Cardiolipin biosynthesis occurs mainly in the mitochondria, but there also exists an alternative synthesis route for CDP-diacylglycerol that takes place in the endoplasmic reticulum. This second route may supplement this pathway. All membrane-localized enzymes are coloured dark green in the image. First, dihydroxyacetone phosphate (or glycerone phosphate) from glycolysis is used by the cytosolic enzyme glycerol-3-phosphate dehydrogenase [NAD(+)] to synthesize sn-glycerol 3-phosphate. Second, the mitochondrial outer membrane enzyme glycerol-3-phosphate acyltransferase esterifies an acyl-group to the sn-1 position of sn-glycerol 3-phosphate to form 1-acyl-sn-glycerol 3-phosphate (lysophosphatidic acid or LPA). Third, the enzyme 1-acyl-sn-glycerol-3-phosphate acyltransferase converts LPA into phosphatidic acid (PA or 1,2-diacyl-sn-glycerol 3-phosphate) by esterifying an acyl-group to the sn-2 position of the glycerol backbone. PA is then transferred to the inner mitochondrial membrane to continue cardiolipin synthesis. Fourth, magnesium-dependent phosphatidate cytidylyltransferase catalyzes the conversion of PA into CDP-diacylglycerol. Fifth, CDP-diacylglycerol--glycerol-3-phosphate 3-phosphatidyltransferase synthesizes phosphatidylglycerophosphate (PGP). Sixth, phosphatidylglycerophosphatase and protein-tyrosine phosphatase dephosphorylates PGP to form phosphatidylglycerol (PG). Last, cardiolipin synthase catalyzes the synthesis of cardiolipin by transferring a phosphatidyl group from a second CDP-diacylglycerol to PG. It requires a divalent metal cation cofactor.

## References
PMID 16678169, PMID 21173190, PMID 22409430, PMID 18238778, PMID 16460752